One subsystem of Model Exported from COBRA Toolbox (emilpaulitz/PCM), a genome-scale metabolic model of an organism or community that the file does not name: 19 reactions and 7 genes.

1. L-alanine:tRNA(Ala) ligase (AMP-forming), EC 6.1.1.7
   Adenosine 5-triphosphate + L-Alanine + tRNA(Ala) -> Diphosphate, Pyrophosphate + Adenosine 5-monophosphate + L-Alanyl-tRNA  (chloroplast)
   Note: Imported from aragem model, gpr from Uniprot

2. L-Cysteine:tRNA(Cys) ligase (AMP-forming), EC 6.1.1.16
   Adenosine 5-triphosphate + Cysteine + tRNA(Cys) <-> Diphosphate, Pyrophosphate + Adenosine 5-monophosphate + L-Cysteinyl-tRNA(Cys)  (chloroplast)
   Genes: AXG93_3228s1250

3. L-Methionine:tRNAMet ligase (AMP-forming), EC 6.1.1.10
   Adenosine 5-triphosphate + L-Methionine + tRNA(Met) <-> Diphosphate, Pyrophosphate + Adenosine 5-monophosphate + L-Methionyl-tRNA  (chloroplast)
   Genes: AXG93_4022s1150

4. L-Isoleucine:tRNA(Ile) ligase (AMP-forming), EC 6.1.1.5
   Adenosine 5-triphosphate + L-Isoleucine + tRNA(Ile) <-> Diphosphate, Pyrophosphate + Adenosine 5-monophosphate + L-Isoleucyl-tRNA(Ile)  (chloroplast)

5. L-Valine:tRNAVal ligase (AMP-forming), EC 6.1.1.9
   Adenosine 5-triphosphate + L-Valine + tRNA(Val) <-> Diphosphate, Pyrophosphate + Adenosine 5-monophosphate + L-Valyl-tRNA(Val)  (chloroplast)
   Genes: AXG93_723s1110

6. L-Tryptophan -tRNA(Trp) ligase (AMP-forming), EC 6.1.1.2
   Adenosine 5-triphosphate + L-Tryptophan + tRNA(Trp) <-> Diphosphate, Pyrophosphate + Adenosine 5-monophosphate + L-Tryptophanyl-tRNA(Trp)  (chloroplast)

7. L-glutamine:tRNA(Gln) ligase (AMP-forming), EC 6.1.1.18
   Adenosine 5-triphosphate + Glutamine + tRNA(Gln) <-> Diphosphate, Pyrophosphate + Adenosine 5-monophosphate + Glutaminyl-tRNA  (chloroplast)

8. L-histidine:tRNA(His) ligase (AMP-forming), EC 6.1.1.21
   Adenosine 5-triphosphate + L-Histidine + tRNA(His) <-> Diphosphate, Pyrophosphate + Adenosine 5-monophosphate + L-Histidyl-tRNA(His)  (chloroplast)

9. L-leucine:tRNA(Leu) ligase (AMP-forming), EC 6.1.1.4
   Adenosine 5-triphosphate + L-Leucine + tRNA(Leu) <-> Diphosphate, Pyrophosphate + Adenosine 5-monophosphate + L-Leucyl-tRNA  (chloroplast)

10. L-phenylalanine:tRNA(Ala) ligase (AMP-forming), EC 6.1.1.20
   Adenosine 5-triphosphate + Phenylalanine + tRNA(Phe) <-> Diphosphate, Pyrophosphate + Adenosine 5-monophosphate + L-Phenylalanyl-tRNA(Phe)  (chloroplast)

11. L-threonine:tRNA(Thr) ligase (AMP-forming), EC 6.1.1.3
   Adenosine 5-triphosphate + L-Threonine + tRNA(Thr) <-> Diphosphate, Pyrophosphate + Adenosine 5-monophosphate + L-Threonyl-tRNA(Thr)  (chloroplast)

12. L-arginine:tRNA(Arg) ligase (AMP-forming), EC 6.1.1.19
   Adenosine 5-triphosphate + L-Arginine + tRNA(Arg) -> Diphosphate, Pyrophosphate + Adenosine 5-monophosphate + L-Arginyl-tRNA(Arg)  (chloroplast)
   Genes: AXG93_3459s1170
   Note: Imported from aragem model, gpr from Uniprot

13. glycine:tRNA(Gly) ligase (AMP-forming), EC 6.1.1.14
   Adenosine 5-triphosphate + Glycine + tRNA(Gly) -> Diphosphate, Pyrophosphate + Adenosine 5-monophosphate + Glycyl-tRNA(Gly)  (chloroplast)
   Note: Imported from aragem model, gpr from Uniprot

14. L-serine:tRNA(Ser) ligase (AMP-forming), EC 6.1.1.11
   Adenosine 5-triphosphate + Serine + tRNA(Ser) -> Diphosphate, Pyrophosphate + Adenosine 5-monophosphate + L-Seryl-tRNA(Ser)  (chloroplast)
   Genes: AXG93_4620s1380
   Note: Imported from aragem model, gpr from Uniprot

15. L-lysine:tRNALys ligase (AMP-forming), EC 6.1.1.6
   Adenosine 5-triphosphate + Lysine + tRNA(Lys) -> Diphosphate, Pyrophosphate + Adenosine 5-monophosphate + L-Lysyl-tRNA  (chloroplast)
   Genes: AXG93_2852s1540
   Note: Imported from aragem model, gpr from Uniprot

16. L-asparagine:tRNA(Asn) ligase (AMP-forming), EC 6.1.1.22
   Adenosine 5-triphosphate + L-Asparagine + tRNA(Asn) -> Diphosphate, Pyrophosphate + Adenosine 5-monophosphate + L-Asparaginyl-tRNA(Asn)  (chloroplast)
   Note: Imported from aragem model, gpr from Uniprot

17. L-aspartate:tRNA(Asp) ligase (AMP-forming), EC 6.1.1.12, 6.1.1.23
   Adenosine 5-triphosphate + Aspartate + tRNA(Asp) -> Diphosphate, Pyrophosphate + Adenosine 5-monophosphate + L-Aspartyl-tRNA(Asp)  (chloroplast)
   Note: Imported from aragem model, gpr from Uniprot

18. L-tyrosine:tRNA(Tyr) ligase (AMP-forming), EC 6.1.1.1
   Adenosine 5-triphosphate + L-Tyrosine + tRNA(Tyr) -> Diphosphate, Pyrophosphate + Adenosine 5-monophosphate + L-Tyrosyl-tRNA(Tyr)  (chloroplast)
   Note: Imported from aragem model, gpr from Uniprot

19. L-proline:tRNA(Pro) ligase (AMP-forming), EC 6.1.1.15
   Adenosine 5-triphosphate + L-Proline + tRNA(Pro) -> Diphosphate, Pyrophosphate + Adenosine 5-monophosphate + L-Prolyl-tRNA(Pro)  (chloroplast)
   Genes: AXG93_2145s1010
   Note: Imported from aragem model, gpr from Uniprot

Genes: AXG93_3459s1170, AXG93_3228s1250, AXG93_4620s1380, AXG93_2852s1540, AXG93_4022s1150, AXG93_723s1110, AXG93_2145s1010

Subsystem: Aminoacyl-tRNA biosynthesis